AGORA2 Streptococcus agalactiae CCUG 44110: Xenobiotics metabolism
Organism: Streptococcus agalactiae CCUG 44110
27 reactions and 21 genes.

reaction | equation | compartment | EC | gene rule | PMID
APOR: alcophosphamide:NAD+ oxidoreductase | Aldophosphamide + H+ + NADH <=> Alcophosphamide + NAD+ | cytosol | - | SAG0072_RS119350 or QOR44_RS07990 or SAG0072_RS119355 | -
CBZALDDH: 2-carboxybenzaldehyde dehydrogenase | H2O + NAD+ + o-Formylbenzoic acid <=> 2 H+ + NADH + Phthalate | cytosol | - | SAG0072_RS111000 or WP_000542446.1 | -
CHNZALDL: Cyanohydrin benzaldehyde-lyase | Cyanohydrin <=> hydrogen cyanide + Ketone | cytosol | - | WP_000934329.1 | -
CLPOR: cis-3-Chloro-2-propene-1-ol:NAD+ oxidoreductase | cis-3-Chloro-2-propene-1-ol + NAD+ <=> cis-3-Chloroallyl aldehyde + H+ + NADH | cytosol | - | SAG0072_RS119355 or QOR44_RS07990 or SAG0072_RS119350 | -
CMZNH: Cyromazine hydrolase | Cyclopropylmelamine + H2O + H+ <=> N-Cyclopropylammeline + Ammonium | cytosol | - | SAG0072_RS114885 | -
CPAMLNH: N-Cyclopropylammeline Hydrolase | N-Cyclopropylammeline + H2O + H+ <=> N-Cyclopropylammelide + Ammonium | cytosol | - | SAG0072_RS114885 | -
CPALDH: N-Cyclopropylammelide Hydrolase | N-Cyclopropylammelide + H2O + H+ <=> Cyanuric acid + Cyclopropylamine | cytosol | - | SAG0072_RS114885 | -
DCMTHCL: Dichloromethane chloride-lyase (chloride-hydrolysing) | Dichloromethane + H2O <=> 2 Hydrochloric Acid + formaldehyde | cytosol | - | WP_000149079.1 or SAG0072_RS115945 | -
FALDOR: formaldehyde:NAD+ oxidoreductase (mycothiol-formylating) | formaldehyde + Mycothiol + NAD+ <=> H+ + NADH + S-Formylmycothiol | cytosol | - | SAG0072_RS111000 or WP_000542446.1 | -
DOFCAH: 5-deoxy-5-fluorocytidine aminohydrolase | 5-Deoxy-5-fluorocytidine + H2O + H+ <=> 5-Deoxy-5-fluorouridine + Ammonium | cytosol | - | SAG0072_RS115435 | -
FASPH: N-Formimino-L-aspartate hydroxylase | N-Formimino-L-aspartate <=> H2O + Imidazolone acetate | cytosol | - | SAG0072_RS114445 | -
FUMNPRT: 5-fluorouridine monophosphate:diphosphate phospho-alpha-D-ribosyl-transferase | 5-Fluorouracil + H+ + 5-Phospho-alpha-D-ribose 1-diphosphate <=> 5-Fluorouridine monophosphate + Diphosphate | cytosol | - | WP_000220683.1 or SAG0072_RS117530 | -
HCHAH: 2-Hydroxy-cyclohexan-1-one amidohydrolase | epsilon-Caprolactam + H2O <=> 6-Aminohexanoate | cytosol | - | SAG0072_RS114445 | -
HMR_7038: Trichloroethanol:NAD+ Oxidoreductase | Chloral Hydrate + H+ + NADH => Trichloroethanol + H2O + NAD+ | cytosol | 1.1.1.1 | SAG0072_RS119355 or SAG0072_RS119350 or QOR44_RS07990 | -
HMSALDOR: 4-Hydroxymethylsalicylaldehyde: NAD+ Oxidoreductase | 2-Hydroxy-4-hydroxymethyl-benzaldehyde + H2O + NAD+ <=> 4-Hydroxymethylsalicylate + 2 H+ + NADH | cytosol | - | SAG0072_RS111000 or WP_000542446.1 | -
HNALDOR: 1-Hydroxy-2-naphthaldehyde: NAD+ Oxidoreductase | 1-Hydroxy-2-naphthaldehyde + H2O + NAD+ <=> 1-Hydroxy-2-naphthoate + 2 H+ + NADH | cytosol | - | WP_000542446.1 or SAG0072_RS111000 | -
HPTHOOR: 4-hydroxy-5-phenyltetrahydro-1,3-oxazin-2-one:NAD+ oxidoreductase | 4-Hydroxy-5-phenyltetrahydro-1,3-oxazin-2-one + NAD+ <=> 5-Phenyl-1,3-oxazinane-2,4-dione + H+ + NADH | cytosol | - | SAG0072_RS119350 or QOR44_RS07990 or SAG0072_RS119355 | -
MDOCPPT: ATP:5-methyldeoxycytidine-5-phosphate phosphotransferase | ATP + Deoxy-5-methylcytidylate <=> 5-Methyldeoxycytidine diphosphate + ADP | cytosol | - | WP_000433490.1 | -
MSALDOR: 3-Methylsalicylaldehyde: NAD+ Oxidoreductase | H2O + 2-Hydroxy-3-methylbenzaldehyde + NAD+ <=> 3-Methylsalicylate + 2 H+ + NADH | cytosol | - | WP_000542446.1 or SAG0072_RS111000 | -
NPTHALDOR: 1-Naphthaldehyde: NAD+ Oxidoreductase | 1-Naphthaldehyde + H2O + NAD+ <=> alpha-Naphthoic acid + 2 H+ + NADH | cytosol | - | SAG0072_RS111000 or WP_000542446.1 | -
NPTHLTOR: 2-Naphthaldehyde: NAD+ Oxidoreductase | 2-Naphthaldehyde + H2O + NAD+ <=> beta-Naphthoic acid + 2 H+ + NADH | cytosol | - | SAG0072_RS111000 or WP_000542446.1 | -
PPDMCOR: 2-phenyl-1,3-propanediol monocarbamate:NAD+ oxidoreductase | 2-Phenyl-1,3-propanediol monocarbamate + NAD+ <=> 3-Carbamoyl-2-phenylpropionaldehyde + H+ + NADH | cytosol | - | SAG0072_RS119355 or SAG0072_RS119350 or QOR44_RS07990 | -
SMCNPT: ATP:streptomycin 6-phosphotransferase | ATP + Streptomycin <=> ADP + Streptomycin 6-phosphate | cytosol | - | QOR44_RS08895 or SAG0072_RS118365 | -
TALLH: Triacetolactone lactonohydrolase | H2O + Triacetate lactone <=> Triacetate | cytosol | - | SAG0072_RS119285 | -
TCLPOR: trans-3-Chloro-2-propene-1-ol:NAD+ oxidoreductase | NAD+ + trans-3-Chloro-2-propene-1-ol <=> H+ + NADH + trans-3-Chloroallyl aldehyde | cytosol | - | SAG0072_RS119355 or QOR44_RS07990 or SAG0072_RS119350 | -
TIMNPOR: 6-thioinosine 5-monophosphate:NAD+ oxidoreductase | 6-Thioinosine 5-monophosphate + H2O + NAD+ <=> 6-Thioxanthine 5-monophosphate + H+ + NADH | cytosol | - | guaB | -
VMCNPT: ATP:viomycin O-phosphotransferase | ATP + Viomycin <=> ADP + H+ + O-Phosphoviomycin | cytosol | - | SAG0072_RS113965 or WP_000833762.1 or WP_000744288.1 | -

Genes: SAG0072_RS119350, QOR44_RS07990, SAG0072_RS119355, SAG0072_RS111000, WP_000542446.1, WP_000934329.1, SAG0072_RS114885, WP_000149079.1, SAG0072_RS115945, SAG0072_RS115435, SAG0072_RS114445, WP_000220683.1, SAG0072_RS117530, WP_000433490.1, QOR44_RS08895, SAG0072_RS118365, SAG0072_RS119285, guaB, SAG0072_RS113965, WP_000833762.1, WP_000744288.1